Path2Models BMID000000141747: Valine, leucine and isoleucine degradation
Organism: Prochlorococcus marinus (strain MIT 9301)
10 reactions and 5 genes.
The model assigns no subsystems; reactions are grouped by the KEGG pathway of their KEGG reaction, so a group may be only a fragment of its pathway. Arrows are two-way because the pipeline did not curate directions.

1. L-Isoleucine:oxygen oxidoreductase (deaminating), EC 1.4.3.2
   H2O + L-isoleucine zwitterion + dioxygen ⇌ NH4(+) + hydrogen peroxide + (S)-3-methyl-2-oxovalerate  (intracellular)
   Genes: P9301_09811

2. L-Isoleucine:2-oxoglutarate aminotransferase, EC 2.6.1.42, 2.6.1.67
   2-oxoglutarate + L-isoleucine zwitterion ⇌ (S)-3-methyl-2-oxovalerate + L-glutamate  (intracellular)
   Genes: P9301_09811

3. R07603, EC 1.2.4.4
   2 H(+) + (S)-3-methyl-2-oxovalerate + Thiamine diphosphate ⇌ CO(2) + 2-Methyl-1-hydroxybutyl-TPP  (intracellular)
   Genes: P9301_14831

4. R07604, EC 1.2.4.4
   H(+) + [Dihydrolipoyllysine-residue (2-methylpropanoyl)transferase] S-(2-methylbutanoyl)dihydrolipoyllysine + Thiamine diphosphate ⇌ 2-Methyl-1-hydroxybutyl-TPP + Enzyme N6-(lipoyl)lysine  (intracellular)
   Genes: P9301_14831

5. enzyme N6-(dihydrolipoyl)lysine:NAD+ oxidoreductase, EC 1.8.1.4
   H(+) + NADH(2-) + Enzyme N6-(lipoyl)lysine ⇌ dihydrolipoylprotein + NAD(+)  (intracellular)
   Genes: P9301_14831 or P9301_04241 or P9301_09281 or P9301_14731

6. (S)-2-methylbutanoyl-CoA:enzyme N6-(dihydrolipoyl)lysine S-(2-methylbutanoyl)transferase, EC 2.3.1.168
   dihydrolipoylprotein + 2-methylbutanoyl-CoA ⇌ CoA + [Dihydrolipoyllysine-residue (2-methylpropanoyl)transferase] S-(2-methylbutanoyl)dihydrolipoyllysine  (intracellular)
   Genes: P9301_14831

7. L-leucine:NAD+ oxidoreductase (deaminating), EC 1.4.1.9
   H(+) + NADH(2-) + NH4(+) + 4-methyl-2-oxopentanoate ⇌ L-leucine zwitterion + H2O + NAD(+)  (intracellular)
   Genes: P9301_09811

8. L-Leucine:2-oxoglutarate aminotransferase, EC 2.6.1.42, 2.6.1.6, 2.6.1.67
   4-methyl-2-oxopentanoate + L-glutamate ⇌ L-leucine zwitterion + 2-oxoglutarate  (intracellular)
   Genes: P9301_09811

9. L-Valine:2-oxoglutarate aminotransferase, EC 2.6.1.42, 2.6.1.6
   3-methyl-2-oxobutanoate + L-glutamate ⇌ L-valine zwitterion + 2-oxoglutarate  (intracellular)
   Genes: P9301_09811

10. L-Valine:NAD+ oxidoreductase(deaminating), EC 1.4.1.23, 1.4.1.9
   H(+) + NADH(2-) + NH4(+) + 3-methyl-2-oxobutanoate ⇌ L-valine zwitterion + H2O + NAD(+)  (intracellular)
   Genes: P9301_09811

Genes: P9301_14831, P9301_04241, P9301_09281, P9301_14731, P9301_09811